Peptide metabolism in Campylobacter showae CSUNSWCD
Subsystem of AGORA 1.03 Campylobacter showae CSUNSWCD, a genome-scale metabolic model of Campylobacter showae CSUNSWCD. It holds 18 reactions and 5 genes.

- L-alanyl-L-aspartate + H2O <-> L-alanine + L-aspartate(1-) in the cytosol. Hydrolysis of L-alanyl-L-aspartate, encoded by g.25852.CDS.1517 or g.25852.CDS.479 or g.25852.CDS.2175 or g.25852.CDS.2417 or g.25852.CDS.104.
- L-alanyl-L-glutamine + H2O <-> L-alanine + L-glutamine in the cytosol. Hydrolysis of L-alanyl-L-glutamine, encoded by g.25852.CDS.1517 or g.25852.CDS.479 or g.25852.CDS.2175 or g.25852.CDS.2417 or g.25852.CDS.104.
- L-alanyl-L-glutamate + H2O <-> L-alanine + L-glutamate(1-) in the cytosol. Hydrolysis of L-alanyl-L-glutamate, encoded by g.25852.CDS.1517 or g.25852.CDS.479 or g.25852.CDS.2175 or g.25852.CDS.2417 or g.25852.CDS.104.
- L-alanylglycine + H2O <-> L-alanine + Glycine in the cytosol. Hydrolysis of L-alanylglycine, encoded by g.25852.CDS.1517 or g.25852.CDS.479 or g.25852.CDS.2175 or g.25852.CDS.2417 or g.25852.CDS.104.
- L-alanyl-L-histidine + H2O <-> L-alanine + L-histidine in the cytosol. Hydrolysis of L-alanyl-L-histidine, encoded by g.25852.CDS.1517 or g.25852.CDS.479 or g.25852.CDS.2175 or g.25852.CDS.2417 or g.25852.CDS.104.
- L-alanyl-L-leucine + H2O <-> L-alanine + L-leucine in the cytosol. Hydrolysis of L-alanyl-L-leucine, encoded by g.25852.CDS.1517 or g.25852.CDS.479 or g.25852.CDS.2175 or g.25852.CDS.2417 or g.25852.CDS.104.
- L-alanyl-L-threonine + H2O <-> L-alanine + L-threonine in the cytosol. Hydrolysis of L-alanyl-L-threonine, encoded by g.25852.CDS.1517 or g.25852.CDS.479 or g.25852.CDS.2175 or g.25852.CDS.2417 or g.25852.CDS.104.
- H2O + L-methionyl-L-alanine <-> L-alanine + L-methionine in the cytosol. Hydrolysis of L-methionyl-L-alanine, encoded by g.25852.CDS.1517 or g.25852.CDS.479 or g.25852.CDS.2175 or g.25852.CDS.2417 or g.25852.CDS.104.
- Glycyl-L-methionine + H2O <-> Glycine + L-methionine in the cytosol. Hydrolysis of Glycyl-L-methionine, encoded by g.25852.CDS.1517 or g.25852.CDS.479 or g.25852.CDS.2175 or g.25852.CDS.2417 or g.25852.CDS.104.
- Glycyl-L-asparagine + H2O <-> L-asparagine + Glycine in the cytosol. Hydrolysis of Glycyl-L-asparagine, encoded by g.25852.CDS.1517 or g.25852.CDS.479 or g.25852.CDS.2175 or g.25852.CDS.2417 or g.25852.CDS.104.
- Glycyl-L-aspartate + H2O <-> L-aspartate(1-) + Glycine in the cytosol. Hydrolysis of Glycyl-L-aspartate, encoded by g.25852.CDS.1517 or g.25852.CDS.479 or g.25852.CDS.2175 or g.25852.CDS.2417 or g.25852.CDS.104.
- Glycyl-L-glutamine + H2O <-> L-glutamine + Glycine in the cytosol. Hydrolysis of Glycyl-L-glutamine, encoded by g.25852.CDS.1517 or g.25852.CDS.479 or g.25852.CDS.2175 or g.25852.CDS.2417 or g.25852.CDS.104.
- Glycyl-L-glutamate + H2O <-> L-glutamate(1-) + Glycine in the cytosol. Hydrolysis of Glycyl-L-glutamate, encoded by g.25852.CDS.1517 or g.25852.CDS.479 or g.25852.CDS.2175 or g.25852.CDS.2417 or g.25852.CDS.104.
- Glycylleucine + H2O <-> Glycine + L-leucine in the cytosol. Hydrolysis of Glycylleucine (EC 3.4.11.2), encoded by g.25852.CDS.1517 or g.25852.CDS.479 or g.25852.CDS.2175 or g.25852.CDS.2417 or g.25852.CDS.104.
- Glycylphenylalanine + H2O <-> Glycine + L-phenylalanine in the cytosol. Hydrolysis of Glycylphenylalanine (EC 3.4.11.2, 3.4.13), encoded by g.25852.CDS.1517 or g.25852.CDS.479 or g.25852.CDS.2175 or g.25852.CDS.2417 or g.25852.CDS.104.
- Glycylproline + H2O <-> Glycine + L-proline in the cytosol. Hydrolysis of Prolylglycine (EC 3.4.13.18), encoded by g.25852.CDS.1517 or g.25852.CDS.479 or g.25852.CDS.2175 or g.25852.CDS.2417 or g.25852.CDS.104.
- Glycyl-L-tyrosine + H2O <-> Glycine + L-tyrosine in the cytosol. Hydrolysis of Glycyl-L-tyrosine, encoded by g.25852.CDS.1517 or g.25852.CDS.479 or g.25852.CDS.2175 or g.25852.CDS.2417 or g.25852.CDS.104.
- Gly-Cys + H2O -> L-cysteine + Glycine in the cytosol. Gly-Cys aminopeptidase, encoded by g.25852.CDS.1517 or g.25852.CDS.479 or g.25852.CDS.2175 or g.25852.CDS.2417 or g.25852.CDS.104.